Reactions with no subsystem in an organism or community that the file does not name (part 3 of 3)
Subsystem of S17_minglc_871_04-11-2021 (andreas-wagner-uzh/community-assembly-2022), a genome-scale metabolic model of an organism or community that the file does not name. It holds 746 reactions.

- GTP + H+ + Bis-molybdopterin mono-guanine dinucleotide → PPi + Bis-molybdopterin guanine dinucleotide in the cytosol. Bis-molybdopterin guanine dinucleotide synthase, no gene assigned.
- 2 Fe2+ + fadh2 + 2 IscS with bound sulfur + IscU with bound [2Fe-2S] cluster → FAD + 6 H+ + 2 IscS sulfur acceptor protein + IscU with two bound [2Fe-2S] clusters in the cytosol. ISC [2Fe-2S] Synthesis II, no gene assigned.
- 2 H+ + fadh2 + IscU with two bound [2Fe-2S] clusters → FAD + IscU with bound [4Fe-4S] cluster in the cytosol. ISC [4Fe-4S] Reduction, no gene assigned.
- 4 H+ + IscU with bound [4Fe-4S] cluster → [4Fe-4S] iron-sulfur cluster + IscU scaffold protein in the cytosol. ISC [4Fe-4S] Transfer, no gene assigned.
- 2 [4Fe-4S] iron-sulfur cluster + 2 H+ + 2 no → 2 [3Fe-4S] damaged iron-sulfur cluster + H2O + n2o + 2 fe3 in the cytosol. Iron-sulfur cluster damage (nitrous oxide, spontaneous), no gene assigned.
- 2 Fe2+ + fadh2 + 2 IscS with bound sulfur + IscU scaffold protein → FAD + 6 H+ + 2 IscS sulfur acceptor protein + IscU with bound [2Fe-2S] cluster in the cytosol. ISC [2Fe-2S] Synthesis, no gene assigned.
- 4 H+ + IscU with bound [2Fe-2S] cluster → [2Fe-2S] iron-sulfur cluster + IscU scaffold protein in the cytosol. ISC [2Fe-2S] Transfer, no gene assigned.
- H2O + dad-5 → 5'-deoxyribose + Adenine in the cytosol. ijo1366_ECOLI_663_5DOAN, no gene assigned.
- 2-Demethylmenaquinol 8 + S-Adenosyl-L-methionine → S-Adenosyl-homocysteine + H+ + Menaquinol in the cytosol. ijo1366_ECOLI_141_AMMQLT8, no gene assigned.
- 2 O2 + Menaquinol → 2 H+ + 2 O2- + mql7 in the cytosol. ijo1366_ECOLI_1099_QMO3, no gene assigned.
- dhor-S + mql7 → orot + Menaquinol in the cytosol. ijo1366_ECOLI_695_DHORD5, no gene assigned.
- NADPH + H+ + mql7 → NADP + Menaquinol in the cytosol. ijo1366_ECOLI_888_NADPHQR3, no gene assigned.
- S-Adenosyl-L-methionine + Malonyl-CoA → S-Adenosyl-homocysteine + Malonyl-CoA methyl ester in the cytosol. Malonyl-CoA methyltransferase, no gene assigned.
- H+ + Malonyl-acyl-carrierprotein- + Malonyl-CoA methyl ester → CoA + CO2 + 3-Oxo-glutaryl-[acyl-carrier protein] methyl ester in the cytosol. 3-Oxo-glutaryl-[ACP] methyl ester synthase, no gene assigned.
- NADPH + H+ + 3-Oxo-glutaryl-[acyl-carrier protein] methyl ester → NADP + 3-Hydroxyglutaryl-[acyl-carrier protein] methyl ester in the cytosol. 3-Oxo-glutaryl-[ACP] methyl ester reductase, no gene assigned.
- 3-Hydroxyglutaryl-[acyl-carrier protein] methyl ester → H2O + Enoylglutaryl-[acyl-carrier protein] methyl ester in the cytosol. 3-Oxo-glutaryl-[ACP] methyl ester dehydratase, no gene assigned.
- NADPH + H+ + Enoylglutaryl-[acyl-carrier protein] methyl ester → NADP + Glutaryl-[acyl-carrier protein] methyl ester in the cytosol. Enoylglutaryl-[ACP] methyl ester reductase, no gene assigned.
- H+ + Malonyl-acyl-carrierprotein- → CO2 + Acetyl-ACP in the cytosol. ijo1366_ECOLI_880_MACPD, no gene assigned.
- NADPH + H+ + 3-oxodecanoyl-acp ⇌ NADP + (R)-3-Hydroxydecanoyl-[acyl-carrier protein] in the cytosol. ijo1366_ECOLI_229_3OAR100, no gene assigned.
- (R)-3-Hydroxydecanoyl-[acyl-carrier protein] → H2O + tdec2eACP in the cytosol. ijo1366_ECOLI_198_3HAD100, no gene assigned.
- tdec2eACP ⇌ Cis-dec-3-enoyl-[acyl-carrier protein] (n-C10:1) in the cytosol. ijo1366_ECOLI_1151_T2DECAI, no gene assigned.
- NADPH + H+ + tdec2eACP → NADP + Decanoyl-ACP in the cytosol. ijo1366_ECOLI_913_EAR100y, no gene assigned.
- Glycerol-3-phosphate + Dodecanoly-phosphate (n-C12:0) → 1-dodecanoyl-sn-glycerol 3-phosphate + Phosphate + H+ in the cytosol. Acyl-phosphate:glycerol-3-phosphate acyltransferase (C12:0), no gene assigned.
- Glycerol-3-phosphate + Tetradecanoyl-phosphate (n-C14:0) → 1-tetradecanoyl-sn-glycerol 3-phosphate + Phosphate + H+ in the cytosol. Acyl-phosphate:glycerol-3-phosphate acyltransferase (C14:0), no gene assigned.
- H2O + Glycerol-3-phosphate → Phosphate + glyc in the cytosol. ijo1366_ECOLI_835_G3PT, no gene assigned.
- Glycerol-3-phosphate + Octadecanoyl-phosphate (n-C18:1) → 1-octadec-11-enoyl-sn-glycerol 3-phosphate + Phosphate + H+ in the cytosol. Acyl-phosphate:glycerol-3-phosphate acyltransferase (C18:1), no gene assigned.
- Glycerol-3-phosphate + Q → Glycerone-phosphate + QH2 in the cytosol. ijo1366_ECOLI_843_G3PD5, no gene assigned.
- NADP + Glycerol-3-phosphate ⇌ NADPH + H+ + Glyceraldehyde3-phosphate in the cytosol. sn-glycerol-3-phosphate:NADP+ 1-oxidoreductase, no gene assigned.
- Glycerol-3-phosphate + Octadecanoyl-phosphate (n-C18:0) → 1-octadecanoyl-sn-glycerol 3-phosphate + Phosphate + H+ in the cytosol. Acyl-phosphate:glycerol-3-phosphate acyltransferase (C18:0), no gene assigned.
- H2O + suc6p → D-glucose-6-phosphate + fru in the cytosol. ijo1366_ECOLI_1018_FFSD, no gene assigned.
- L-methylmalonyl-CoA ⇌ mmcoa-S in the cytosol. ECOLI_1097_MME, no gene assigned.
- H2O + GTP → for + H+ + ahdt in the cytosol. ijo1366_ECOLI_862_GTPCI, no gene assigned.
- H2O + ahdt → PPi + H+ + dhpmp in the cytosol. ijo1366_ECOLI_361_DNTPPA, no gene assigned.
- H2O + dhpmp → Phosphate + dhnpt in the cytosol. ijo1366_ECOLI_697_DNMPPA, no gene assigned.
- H2O + op4en → 4h2opntn in the cytosol. ijo1366_ECOLI_984_OP4ENH, no gene assigned.
- 4h2opntn → Pyruvate + Acetaldehyde in the cytosol. ijo1366_ECOLI_253_HOPNTAL, no gene assigned.
- (S)-3-Hydroxyoctadecanoyl-CoA + NAD → 3oodcoa + NADH + H+ in the cytosol. ECOLI_211_HACD8i, no gene assigned.
- ATP + GMP ⇌ ADP + gdp in the cytosol. ijo1366_ECOLI_513_GK1, no gene assigned.
- 2-Acyl-sn-glycero-3-phosphoglycerol (n-C14:0) + H2O → H+ + Glycerophosphoglycerol + ttdca in the cytosol. ijo1366_ECOLI_106_LPLIPAL2G140, no gene assigned.
- H2O + Glycerophosphoglycerol → H+ + Glycerol-3-phosphate + glyc in the cytosol. ijo1366_ECOLI_781_GPDDA4, no gene assigned.
- 2-Acyl-sn-glycero-3-phosphoglycerol (n-C14:0) + ATP + ttdca → PPi + AMP + Phosphatidylglycerol (ditetradecanoyl, n-C14:0) in the cytosol. ijo1366_ECOLI_105_2AGPGAT140, no gene assigned.
- 23dhmp → H2O + 3mop in the cytosol. ijo1366_ECOLI_71_DHAD2, no gene assigned.
- NADP + sbt-D ⇌ NADPH + H+ + L-Sorbose in the cytosol. D-glucitol:NADP+ oxidoreductase, no gene assigned.
- NADP + L-Sorbose ⇌ NADPH + H+ + 5-Dehydro-D-fructose in the cytosol. L-Sorbose:NADP+ 5-oxidoreductase, no gene assigned.
- H2O + D-2,3-Diketo 4-deoxy-epi-inositol ⇌ 5-Deoxy glucuronic acid in the cytosol. R08504, no gene assigned.
- H2O + Sfglutth → GSH + for + H+ in the cytosol. ijo1366_ECOLI_1147_SFGTHi, no gene assigned.
- udpg + Glucosyl-inner core oligosaccharide lipid A → udp + H+ + Galactosyl-glucosyl-inner core oligosaccharide lipid A in the cytosol. ijo1366_ECOLI_813_GALT1, no gene assigned.
- H2O + O2 + aact → H2O2 + mthgxl + NH3 in the cytosol. ijo1366_ECOLI_284_AACTOOR, no gene assigned.
- adphep-LD + Heptosyl-kdo2-lipidA → ADP + H+ + Heptosyl-heptosyl-kdo2-lipidA in the cytosol. ijo1366_ECOLI_354_HEPT2, no gene assigned.
- ATP + Heptosyl-heptosyl-kdo2-lipidA → ADP + H+ + Phospho-heptosyl-heptosyl-kdo2-lipidA in the cytosol. ijo1366_ECOLI_530_HEPK1, no gene assigned.
- H2O + CO2 ⇌ H+ + hco3 in the cytosol. ijo1366_ECOLI_632_HCO3E, no gene assigned.
- H2O + NAD → AMP + 2 H+ + Nicotinamide ribonucleotide in the cytosol. ijo1366_ECOLI_967_NADDP, no gene assigned.
- H2O + Cholesterol-5alpha,6alpha-epoxide ⇌ 3beta,5alpha,6beta-Cholestanetriol in the cytosol. 5,6alpha-epoxy-5alpha-cholestan-3beta-ol hydrolase, no gene assigned.
- H2O + N-D-Ribosylpyrimidine ⇌ H+ + rib-D + Pyrimidine in the cytosol. N-D-Ribosylpyrimidine ribohydrolase, no gene assigned.
- ATP + rib-D → ADP + H+ + ribose-5-phosphate in the cytosol. ijo1366_ECOLI_556_RBK, no gene assigned.
- r1p ⇌ ribose-5-phosphate in the cytosol. ijo1366_ECOLI_1131_PPM, no gene assigned.
- NADH + FAD + H+ → NAD + fadh2 in the cytosol. ijo1366_ECOLI_737_FADRx, no gene assigned.
- ipdp + dmpp → PPi + Geranyldiphosphate in the cytosol. ijo1366_ECOLI_707_DMATT, no gene assigned.
- ipdp + Geranyldiphosphate → PPi + Farnesyldiphosphate in the cytosol. ijo1366_ECOLI_853_GRTT, no gene assigned.
- 5 ipdp + Farnesyldiphosphate → 5 PPi + octdp in the cytosol. ijo1366_ECOLI_767_OCTDPS, no gene assigned.
- 8 ipdp + Farnesyldiphosphate → 8 PPi + C03543 in the cytosol. ECOLI_768_UDCPDPS, no gene assigned.
- H2O + C03543 → Phosphate + H+ + Undecaprenylphosphate in the cytosol. ECOLI_1031_UDCPDP, no gene assigned.
- Octadecenoyl-CoA (n-C18:1CoA) ⇌ Trans-Octadec-2-enoyl-CoA in the cytosol. 3-cis-2-trans-enoyl-CoA isomerase, no gene assigned.
- (S)-3-Hydroxyoctadecanoyl-CoA ⇌ H2O + Trans-Octadec-2-enoyl-CoA in the cytosol. ijo1366_ECOLI_212_ECOAH8, no gene assigned.
- Phosphate + thymd ⇌ thym + deoxyribose-1-phosphate in the cytosol. ijo1366_ECOLI_1121_TMDPP, no gene assigned.
- 2 5aop → 2 H2O + H+ + ppbng in the cytosol. ijo1366_ECOLI_3_PPBNGS, no gene assigned.
- H2O + 4 ppbng → Hydroxymethylbilane + 4 NH3 in the cytosol. ijo1366_ECOLI_934_HMBS, no gene assigned.
- Hydroxymethylbilane → H2O + UroporphyrinogenIII in the cytosol. ijo1366_ECOLI_1048_UPP3S, no gene assigned.
- 4 H+ + UroporphyrinogenIII → 4 CO2 + cpppg3 in the cytosol. ijo1366_ECOLI_39_UPPDC1, no gene assigned.
- O2 + 2 H+ + cpppg3 → 2 H2O + 2 CO2 + pppg9 in the cytosol. ijo1366_ECOLI_635_CPPPGO, no gene assigned.
- 1.5 O2 + pppg9 → 3 H2O + ppp9 in the cytosol. ijo1366_ECOLI_2_PPPGO, no gene assigned.
- Fe2+ + ppp9 → Heme + 2 H+ in the cytosol. ijo1366_ECOLI_754_FCLT, no gene assigned.
- altrn → H2O + 2ddglcn in the cytosol. ijo1366_ECOLI_393_ALTRH, no gene assigned.
- ATP + 2ddglcn → ADP + H+ + 2ddg6p in the cytosol. ijo1366_ECOLI_129_DDGLK, no gene assigned.
- 2ddg6p → Pyruvate + DL-Glyceraldehyde 3-phosphate in the cytosol. ijo1366_ECOLI_128_EDA, no gene assigned.
- NAD + Mevalonic acid ⇌ NADH + H+ + Mevaldate in the cytosol. (R)-Mevalonate:NAD+ oxidoreductase, no gene assigned.
- NADP + Mevalonic acid ⇌ NADPH + H+ + Mevaldate in the cytosol. (R)-Mevalonate:NADP+ oxidoreductase, no gene assigned.
- NAD + altrn ⇌ NADH + H+ + tagur in the cytosol. ijo1366_ECOLI_394_TAGURr, no gene assigned.
- Phosphate + Propionyl-CoA → CoA + ppap in the cytosol. ijo1366_ECOLI_1120_PTA2, no gene assigned.
- ADP + ppap ⇌ ATP + ppa in the cytosol. ijo1366_ECOLI_349_PPAKr, no gene assigned.
- H2O + methf → H+ + 5-Formyltetrahydrofolate in the cytosol. ijo1366_R02300, no gene assigned.
- H2O + Triphosphate ⇌ Phosphate + PPi in the cytosol. Triphosphate phosphohydrolase, no gene assigned.
- H+ + orn → CO2 + Putrescine in the cytosol. ijo1366_ECOLI_922_ORNDC, no gene assigned.
- anth ⇌ CO2 + Aniline in the cytosol. 2-Aminobenzoate carboxy-lyase, no gene assigned.
- H2O + 14dhncoa → CoA + H+ + 1-4-Dihydroxy-2-naphthoate in the cytosol. 1,4-dihydroxy-2-napthoyl-CoA thioesterase, no gene assigned.
- H2O + ATP → PPi + AMP + H+ in the cytosol. ijo1366_ECOLI_525_NTPP6, no gene assigned.
- NAD + 3hbcoa → NADH + H+ + aacoa in the cytosol. ECOLI_186_HACD1i, no gene assigned.
- NADP + Indan-1-ol ⇌ NADPH + H+ + Indanone in the cytosol. Indan-1-ol:NADP+ 1-oxidoreductase, no gene assigned.
- 2 H2O + 2 H+ + alltt → CO2 + urdglyc + 2 NH3 in the cytosol. ijo1366_ECOLI_391_ALLTAMH, no gene assigned.
- H2O + gdptp → PPi + GTP in the cytosol. Guanosine 3'-diphosphate 5'-triphosphate 3'-diphosphatase, no gene assigned.
- H2O + cis-2-Methylaconitate → micit in the cytosol. ECOLI_154_MICITD, no gene assigned.
- NADH + H+ + 5dglcn ⇌ NAD + idon-L in the cytosol. ijo1366_ECOLI_266_IDOND, no gene assigned.
- FAD + Decanoyl-CoA ⇌ fadh2 + (2E)-Decenoyl-CoA in the cytosol. ijo1366_ECOLI_669_ACOAD4f, no gene assigned.
- 3hdcoa ⇌ H2O + (2E)-Decenoyl-CoA in the cytosol. ijo1366_ECOLI_194_ECOAH4, no gene assigned.
- NADPH + O2 + H+ + 17alpha-Hydroxypregnenolone → H2O + NADP + Acetate + DHA in the cytosol. 3beta-Hydroxyandrost-5-en-17-one acetaldehyde-lyase, no gene assigned.
- H2O + dgmp → Phosphate + Deoxyguanosine in the cytosol. ijo1366_ECOLI_682_NTD8, no gene assigned.
- NADP + D-Arabinose ⇌ NADPH + H+ + D-Arabinono-1,4-lactone in the cytosol. D-Arabinose:NADP+ 1-oxidoreductase, no gene assigned.
- AMP + thymd ⇌ adn + dtmp in the cytosol. ATP:thymidine 5'-phosphotransferase, no gene assigned.
- O2 + adn ⇌ H2O2 + 5'-Dehydroadenosine in the cytosol. rxn03966, no gene assigned.
- ATP + dtmp ⇌ ADP + dTDP in the cytosol. ijo1366_ECOLI_476_DTMPK, no gene assigned.
- ATP + dTDP ⇌ ADP + TTP in the cytosol. ijo1366_ECOLI_475_NDPK4, no gene assigned.
- H+ + Glucose-1-phosphate + TTP → PPi + dtdpglu in the cytosol. ijo1366_ECOLI_718_G1PTT, no gene assigned.
- dtdpglu ⇌ dTDP-galactose in the cytosol. dTDPglucose 4-epimerase, no gene assigned.
- Branching glycogen → glycogen in the cytosol. ijo1366_ECOLI_577_GLDBRAN2, no gene assigned.
- glu5sa → H2O + H+ + 1pyr5c in the cytosol. ijo1366_ECOLI_828_G5SADs, no gene assigned.
- NADPH + 2 H+ + 1pyr5c → NADP + L-Proline in the cytosol. ijo1366_ECOLI_60_P5CR, no gene assigned.
- FAD + L-Proline → H+ + fadh2 + 1pyr5c in the cytosol. ijo1366_ECOLI_742_PROD2, no gene assigned.
- 2 H2O + NAD + 1pyr5c → NADH + L-Glutamate + H+ in the cytosol. ijo1366_ECOLI_61_P5CD, no gene assigned.
- 2 1,2-Benzoquinone monoimine ⇌ 2 H+ + Isophenoxazine in the cytosol. 6-iminocyclohexa-2,4-dienone oxidoreductase (dimerizing), no gene assigned.
- H2O + phom → Phosphate + L-Threonine in the cytosol. ijo1366_ECOLI_1002_THRS, no gene assigned.
- L-Threonine ⇌ D-Threonine in the cytosol. L-Threonine racemase, no gene assigned.
- NAD + L-Threonine → NADH + H+ + 2aobut in the cytosol. ijo1366_ECOLI_1104_THRD, no gene assigned.
- Corynantheal ⇌ 2 H+ + Cinchonidinone in the cytosol. R08564, no gene assigned.
- 3 NADH + 5 H+ + no2 → 2 H2O + 3 NAD + NH3 in the cytosol. ijo1366_ECOLI_40_NTRIR2x, no gene assigned.
- H2O + NADP + Propanal → NADPH + 2 H+ + ppa in the cytosol. ijo1366_ECOLI_973_ALDD3y, no gene assigned.
- ATP + udp ⇌ ADP + UTP in the cytosol. ijo1366_ECOLI_570_NDPK2, no gene assigned.
- H2O + UTP → PPi + H+ + ump in the cytosol. ijo1366_ECOLI_1036_NTPP8, no gene assigned.
- 2-Acyl-sn-glycero-3-phosphoglycerol (n-C18:1) + H2O → H+ + Glycerophosphoglycerol + Octadecenoate (n-C18:1) in the cytosol. ijo1366_ECOLI_121_LPLIPAL2G181, no gene assigned.
- ATP + fcl-L → ADP + H+ + fc1p in the cytosol. ijo1366_ECOLI_483_FCLK, no gene assigned.
- H2O + 2-Aminobut-2-enoate ⇌ NH3 + 2-Oxobutyrate in the cytosol. 2-Aminobut-2-enoate aminohydrolase (spontaneous), no gene assigned.
- H2O + L-Prolinylglycine → Glycine + L-Proline in the cytosol. ijo1366_ECOLI_1010_AMPTASEPG, no gene assigned.
- 0.5 O2 + 2-Octaprenyl-6-methoxyphenol → 2-Octaprenyl-6-methoxy-1,4-benzoquinol in the cytosol. ijo1366_ECOLI_167_OMPHHX, no gene assigned.
- Phosphate + ins ⇌ HYXN + r1p in the cytosol. ijo1366_ECOLI_1060_PUNP5, no gene assigned.
- H2O + O2 + Gamma-glutamyl-putrescine → H2O2 + NH3 + Gamma-glutamyl-gamma-butyraldehyde in the cytosol. ijo1366_ECOLI_812_GGPTRCO, no gene assigned.
- H2O + g3pe → H+ + Glycerol-3-phosphate + etha in the cytosol. ijo1366_ECOLI_780_GPDDA2, no gene assigned.
- H2O + O2 + etha ⇌ NH3 + H2O2 + gcald in the cytosol. Ethanolamine:oxygen oxidoreductase (deaminating), no gene assigned.
- etha → Acetaldehyde + NH3 in the cytosol. ijo1366_ECOLI_731_ETHAAL, no gene assigned.
- 2 NADPH + 2 O2 + L-Phenylalanine + 2 H+ → 3 H2O + 2 NADP + CO2 + (Z)-Phenylacetaldehyde oxime in the cytosol. L-phenylalanine,NADPH:oxygen oxidoreductase (N-hydroxylating,decarboxylating), no gene assigned.
- fadh2 + 2 Generic ferrioxamine-Fe-III → FAD + 2 Fe2+ + 2 H+ + 2 feoxam-un in the cytosol. Ferroxamine reductase, no gene assigned.
- NADPH + H+ + Cinchoninone ⇌ NADP + Cinchonidine in the cytosol. Cinchoninone:NADPH oxidoreductase (epimerizing), no gene assigned.
- L-Cysteine + SufSE sulfur acceptor complex → L-Alanine + SufSE with bound sulfur in the cytosol. SUF Cysteine desulfuration, no gene assigned.
- 26dap-LL ⇌ 26dap-M in the cytosol. ijo1366_ECOLI_78_DAPE, no gene assigned.
- H+ + 26dap-M → CO2 + L-Lysine in the cytosol. ijo1366_ECOLI_80_DAPDC, no gene assigned.
- H2O + udcpdp → Phosphate + H+ + Undecaprenylphosphate in the cytosol. Undecaprenyl-diphosphatase, no gene assigned.
- H2O + malttr → D-Glucose + Maltose in the cytosol. ijo1366_ECOLI_957_MLTG1, no gene assigned.
- Glucose-1-phosphate + Riboflavin ⇌ D-Glucose + fmn in the cytosol. D-Glucose-1-phosphate:riboflavin 5'-phosphotransferase, no gene assigned.
- ATP + fmn + H+ → PPi + FAD in the cytosol. ijo1366_ECOLI_486_FMNAT, no gene assigned.
- Maltose + malttr → D-Glucose + maltttr in the cytosol. ijo1366_ECOLI_1084_AMALT1, no gene assigned.
- NADPH + O2 + H+ + 4crsol ⇌ H2O + NADP + 4-Methylcatechol in the cytosol. 4-Cresol,NADPH:oxogen oxidoreductase (2-hydroxylating), no gene assigned.
- NADP + 1,2-Dihydrosantonin ⇌ NADPH + H+ + alpha-Santonin in the cytosol. 1,2-dihydrosantonin:NADP+ 1,2-oxidoreductase, no gene assigned.
- 2 GTP ⇌ PPi + gp4g in the cytosol. GTP:GTP guanylyltransferase, no gene assigned.
- ATP + L-Ribulose → ADP + H+ + L-ribulose-5-phosphate in the cytosol. ijo1366_ECOLI_555_RBK_L1, no gene assigned.
- NADH + H+ + 2h3oppan ⇌ NAD + glyc-R in the cytosol. ijo1366_ECOLI_147_TRSARr, no gene assigned.
- ATP + glyc-R → ADP + H+ + 3pg in the cytosol. ijo1366_ECOLI_510_GLYCK, no gene assigned.
- H2O + Decanoyl-CoA → CoA + H+ + Decanoate in the cytosol. ijo1366_ECOLI_670_FACOAE100, no gene assigned.
- NADH + O2 + H+ + cinnm → NAD + Cis-3-(3-carboxyethenyl)-3,5-cyclohexadiene-1,2-diol in the cytosol. ijo1366_ECOLI_623_CINNDO, no gene assigned.
- athr-L → Glycine + Acetaldehyde in the cytosol. ijo1366_ECOLI_446_THRA2i, no gene assigned.
- H2O + CDP-1,2-dioctadecanoylglycerol → CMP + 2 H+ + 1,2-dioctadecanoyl-sn-glycerol 3-phosphate in the cytosol. ijo1366_ECOLI_606_CDAPPA180, no gene assigned.
- H2O + Dodecanoly-phosphate (n-C12:0) → Phosphate + 2 H+ + ddca in the cytosol. Acylphosphatase (C12:0), no gene assigned.
- ATP + gmhep7p → ADP + H+ + gmhep17bp in the cytosol. ijo1366_ECOLI_512_GMHEPK, no gene assigned.
- H2O + sucglu → L-Glutamate + Succinate in the cytosol. ijo1366_ECOLI_1020_SGDS, no gene assigned.
- H2O + NAD + xan → NADH + H+ + urate in the cytosol. ijo1366_ECOLI_971_XAND, no gene assigned.
- 2 H2O + O2 + urate → CO2 + H2O2 + alltn in the cytosol. ijo1366_ECOLI_34_URIC, no gene assigned.
- H+ + oxalcoa → CO2 + forcoa in the cytosol. Oxalyl-CoA decarboxylase, no gene assigned.
- Phosphate + oxur → cbp + oxam in the cytosol. ijo1366_ECOLI_1116_OXAMTC, no gene assigned.
- NADP + 16alpha-Hydroxysteroid ⇌ NADPH + H+ + 16-Oxosteroid in the cytosol. 16alpha-Hydroxysteroid:NADP+ 16-oxidoreductase, no gene assigned.
- galctn-D → H2O + 2dh3dgal in the cytosol. ijo1366_ECOLI_791_GALCTND, no gene assigned.
- adphep-LD + Glucosyl-glucosyl-galactosyl-glucosyl-inner core oligosaccharide lipid A → ADP + H+ + Core oligosaccharide lipid A in the cytosol. ijo1366_ECOLI_353_HEPT4, no gene assigned.
- 2 H2O + ATP ⇌ 2 Phosphate + AMP in the cytosol. ATP diphosphohydrolase, no gene assigned.
- NADPH + H+ + 5dglcn → NADP + idon-L in the cytosol. ijo1366_ECOLI_267_IDOND2, no gene assigned.
- CoA + 3ohdcoa → Acetyl-CoA + tdcoa in the cytosol. ECOLI_231_KAT7, no gene assigned.
- NADPH + H+ + dtdp4d6dm → NADP + dtdprmn in the cytosol. ijo1366_ECOLI_714_TDPDRR, no gene assigned.
- H+ + orot5p → CO2 + ump in the cytosol. ijo1366_ECOLI_923_OMPDC, no gene assigned.
- H2O + O2 + Nmtrp → H2O2 + Formaldehyde + L-Tryptophan in the cytosol. ijo1366_ECOLI_1111_MTRPOX, no gene assigned.
- 5aizc ⇌ 5-phosphoribosyl-5-carboxyaminoimidazole in the cytosol. ijo1366_ECOLI_263_AIRC3, no gene assigned.
- ADP + Glutaredoxin (reduced) → H2O + dadp + Glutaredoxin (oxidized) in the cytosol. ijo1366_ECOLI_347_RNDR1b, no gene assigned.
- H2O + acon-C ⇌ icit in the cytosol. ijo1366_ECOLI_321_ACONTb, no gene assigned.
- CoA + 3oocoa → Acetyl-CoA + hxcoa in the cytosol. ECOLI_234_KAT3, no gene assigned.
- NADPH + H+ + 5dglcn ⇌ NADP + glcn in the cytosol. ijo1366_ECOLI_268_5DGLCNR, no gene assigned.
- H2O + CDP-1,2-ditetradecanoylglycerol → CMP + 2 H+ + 1,2-ditetradecanoyl-sn-glycerol 3-phosphate in the cytosol. ijo1366_ECOLI_612_CDAPPA140, no gene assigned.
- ATP + gdp ⇌ ADP + GTP in the cytosol. ijo1366_ECOLI_494_NDPK1, no gene assigned.
- 3hhcoa ⇌ H2O + hx2coa in the cytosol. ijo1366_ECOLI_200_ECOAH2, no gene assigned.
- ipdp + ditrans,dicis-Pentaprenyl diphosphate ⇌ PPi + ditrans,tricis-Hexaprenyl diphosphate in the cytosol. ditrans,dicis-pentaprenyl-diphosphate:isopentenyl-diphosphatepentaprenylcistransferase, no gene assigned.
- ipdp + ditrans,tricis-Hexaprenyl diphosphate ⇌ PPi + ditrans,tetracis-Heptaprenyl diphosphate in the cytosol. ditrans,tricis-hexaprenyl-diphosphate:isopentenyl-diphosphatehexaprenylcistransferase, no gene assigned.
- ipdp + ditrans,tetracis-Heptaprenyl diphosphate ⇌ PPi + ditrans,pentacis-Octaprenyl diphosphate in the cytosol. ditrans,tetracis-heptaprenyl-diphosphate:isopentenyl-diphosphateheptaprenylcistransferase, no gene assigned.
- udp + Glutaredoxin (reduced) → H2O + dudp + Glutaredoxin (oxidized) in the cytosol. ijo1366_ECOLI_856_RNDR4b, no gene assigned.
- Oxaloglutarate ⇌ CO2 + 2-Oxoadipate in the cytosol. non-enzymatic reaction, mitochondrial, no gene assigned.
- H2O + Phosphatidylglycerophosphate (dihexadecanoyl, n-C16:0) → Phosphate + Phosphatidylglycerol (dihexadecanoyl, n-C16:0) in the cytosol. ijo1366_ECOLI_998_PGPP160, no gene assigned.
- H2O + H+ + dad-2 → NH3 + Deoxyinosine in the cytosol. ijo1366_ECOLI_661_DADA, no gene assigned.
- ATP + thm → ADP + H+ + thmmp in the cytosol. ijo1366_ECOLI_563_TMK, no gene assigned.
- ATP + all-D → ADP + H+ + all6p in the cytosol. ijo1366_ECOLI_388_ALLK, no gene assigned.
- 2-Acyl-sn-glycero-3-phosphoglycerol (n-C18:0) + H2O → H+ + ocdca + Glycerophosphoglycerol in the cytosol. ijo1366_ECOLI_118_LPLIPAL2G180, no gene assigned.
- H2O + pser-L → Phosphate + L-Serine in the cytosol. ijo1366_ECOLI_1011_PSP_L, no gene assigned.
- L-Serine + Pyrazole ⇌ H2O + beta-Pyrazol-1-ylalanine in the cytosol. L-Serine hydro-lyase (adding pyrazole), no gene assigned.
- CoA + CO2 + 3-Ketosphingosine ⇌ L-Serine + hdcoa in the cytosol. rxn03457, no gene assigned.
- 3hhdcoa ⇌ H2O + hdcoa in the cytosol. ijo1366_ECOLI_202_ECOAH7, no gene assigned.
- dhptd → H2O + 4-hydroxy-5-methyl-3(2H)-furanone in the cytosol. ECOLI_699_DHPTDCs, no gene assigned.
- ATP + CoA + Arachidonate ⇌ PPi + AMP + Arachidonyl-CoA in the cytosol. Arachidonate:CoA ligase (AMP-forming), no gene assigned.
- NADH + H+ + 23doguln → NAD + 3dhguln in the cytosol. 2,3 dioxo-L-gulonate reductase, no gene assigned.
- H2O + ins → rib-D + HYXN in the cytosol. ijo1366_ECOLI_947_INSH, no gene assigned.
- ATP + CoA + pac → PPi + AMP + phaccoa in the cytosol. ijo1366_ECOLI_458_PACCOAL, no gene assigned.
- NAD + 3c2hmp → NADH + H+ + 3c4mop in the cytosol. ijo1366_ECOLI_178_IPMD, no gene assigned.
- H+ + 3c4mop → CO2 + 4mop in the cytosol. ijo1366_ECOLI_180_OMCDC, no gene assigned.
- O2 + isetac + Reduced FMN → H2O + fmn + H+ + Sulfite + gcald in the cytosol. ijo1366_ECOLI_763_FDMO, no gene assigned.
- 3 NADPH + 5 H+ + Sulfite → 3 H2O + 3 NADP + H2S in the cytosol. ijo1366_ECOLI_41_SULRi, no gene assigned.
- NADH + H+ + 3oocoa ⇌ NAD + 3hocoa in the cytosol. 3-hydroxyacyl-CoA dehydrogenase (3-oxooctanoyl-CoA), no gene assigned.
- H+ + (R)-4'-Phosphopantothenoyl-L-cysteine → CO2 + pan4p in the cytosol. ijo1366_ECOLI_260_PPCDC, no gene assigned.
- ATP + H+ + pan4p → PPi + dpcoa in the cytosol. ijo1366_ECOLI_521_PTPATi, no gene assigned.
- ATP + dpcoa → ADP + CoA + H+ in the cytosol. ijo1366_ECOLI_474_DPCOAK, no gene assigned.
- beta-Carotene ⇌ 8 H+ + Isorenieratene in the cytosol. rxn07391, no gene assigned.
- H2O + NAD + Vanillate ⇌ NADH + O2 + H+ + Vanillin in the cytosol. 4-Hydroxy-3-methoxybenzoate:oxygen oxidoreductase, no gene assigned.
- ATP + lipoate → PPi + lipoamp in the cytosol. ijo1366_R07770, no gene assigned.
- NAD + galt1p ⇌ NADH + H+ + tag6p-D in the cytosol. ijo1366_ECOLI_793_GLTPD, no gene assigned.
- udpg + gal1p ⇌ udpgal + Glucose-1-phosphate in the cytosol. ijo1366_ECOLI_789_UGLT, no gene assigned.
- ATP + skm → ADP + H+ + skm5p in the cytosol. ijo1366_ECOLI_561_SHKK, no gene assigned.
- 3c2hmp ⇌ H2O + 2ippm in the cytosol. ijo1366_ECOLI_179_IPPMIa, no gene assigned.
- glcur ⇌ fruur in the cytosol. ijo1366_ECOLI_816_GUI1, no gene assigned.
- H2O + ATP + GTP + Sulfate → Phosphate + PPi + gdp + APS in the cytosol. ijo1366_ECOLI_517_SADT2, no gene assigned.
- NADPH + O2 + H+ + 4beta-Hydroxymethyl-4alpha-methyl-5alpha-cholest-7-en-3beta-ol ⇌ 2 H2O + NADP + 3beta-Hydroxy-4beta-methyl-5alpha-cholest-7-ene-4alpha-carbaldehyde in the cytosol. 4,4-dimethyl-5a-cholest-7-en-3b-ol,hydrogen-donor:oxygen, no gene assigned.
- NADP + hom-L ⇌ NADPH + H+ + aspsa in the cytosol. ijo1366_ECOLI_1051_HSDy, no gene assigned.
- NADP + Phosphate + aspsa ⇌ NADPH + H+ + 4-Phospho-L-aspartate in the cytosol. ijo1366_ECOLI_444_ASAD, no gene assigned.
- ATP + L-Aspartate ⇌ ADP + 4-Phospho-L-aspartate in the cytosol. ijo1366_ECOLI_436_ASPK, no gene assigned.
- acnam → Pyruvate + acmana in the cytosol. ijo1366_ECOLI_320_ACNML, no gene assigned.
- Phosphate + acmana ⇌ H2O + acmanap in the cytosol. rxn01952, no gene assigned.
- H2O + L-Asparagine → L-Aspartate + NH3 in the cytosol. ijo1366_ECOLI_429_ASNN, no gene assigned.
- GTP + L-Aspartate + imp → Phosphate + gdp + 2 H+ + dcamp in the cytosol. ijo1366_ECOLI_439_ADSS, no gene assigned.
- L-Aspartate + H+ → CO2 + ala-B in the cytosol. ijo1366_ECOLI_440_ASP1DC, no gene assigned.
- ATP + ala-B + pant-R → PPi + AMP + H+ + pnto-R in the cytosol. ijo1366_ECOLI_378_PANTS, no gene assigned.
- ATP + pnto-R → ADP + H+ + 4-phosphopantothenate in the cytosol. ijo1366_ECOLI_545_PNTK, no gene assigned.
- ATP + L-Aspartate + 5aizc → ADP + Phosphate + H+ + 25aics in the cytosol. ijo1366_ECOLI_262_PRASCS, no gene assigned.
- L-Aspartate → fum + NH3 in the cytosol. ijo1366_ECOLI_431_ASPT, no gene assigned.
- ATP + L-Aspartate + citr-L → PPi + AMP + H+ + argsuc in the cytosol. ijo1366_ECOLI_432_ARGSS, no gene assigned.
- L-Aspartate + Q → H+ + QH2 + iasp in the cytosol. ijo1366_ECOLI_443_ASPO3, no gene assigned.
- H2O + CMP → ribose-5-phosphate + csn in the cytosol. ijo1366_ECOLI_629_CMPN, no gene assigned.
- H2O + GTP + H+ → xtp + NH3 in the cytosol. ijo1366_ECOLI_861_GTPHs, no gene assigned.
- H2O + Maltoheptaose → D-Glucose + Maltohexaose in the cytosol. ijo1366_ECOLI_954_MLTG5, no gene assigned.
- 3 H2O + Enterochelin → 3 2,3-dihydroxybenzoylserine + 3 H+ in the cytosol. ijo1366_ECOLI_730_ENTERES, no gene assigned.
- 3 Malonyl-CoA + Feruloyl-CoA ⇌ 4 CoA + 3 CO2 + Homoeriodictyol in the cytosol. R06511, no gene assigned.
- 2-Dehydro-L-gulonate + NADPH + H+ → NADP + glcn in the cytosol. 2-Dehydro-L-gulonate reductase to gluconate (NADPH), no gene assigned.
- H2O + 1,6-anhydrous-N-Acetylmuramyl-tetrapeptide → L-alanine-D-glutamate-meso-2,6-diaminoheptanedioate-D-alanine + anhm in the cytosol. ijo1366_ECOLI_413_AM4PA, no gene assigned.
- H2O + L-alanine-D-glutamate-meso-2,6-diaminoheptanedioate-D-alanine → D-Alanine + L-alanine-D-glutamate-meso-2,6-diaminoheptanedioate in the cytosol. ijo1366_ECOLI_1072_4PCP, no gene assigned.
- ATP + 2 D-Alanine ⇌ ADP + Phosphate + H+ + alaala in the cytosol. ijo1366_ECOLI_5_ALAALAr, no gene assigned.
- L-Cysteine + O-Succinyl-L-homoserine → Succinate + Cystathionine in the cytosol. O-Succinyl-L-homoserine succinate-lyase (adding cysteine), no gene assigned.
- H2O + pyam5p → Phosphate + pydam in the cytosol. ijo1366_ECOLI_1012_HYPOE, no gene assigned.
- NADPH + O2 + H+ ⇌ NADP + H2O2 in the cytosol. NADPH:oxygen oxidoreductase, no gene assigned.
- H2O + ATP + H+ → ITP + NH3 in the cytosol. ijo1366_ECOLI_518_ATPHs, no gene assigned.
- H2O + ITP → Phosphate + H+ + IDP in the cytosol. ijo1366_ECOLI_948_NTP10, no gene assigned.
- ipdp + pendp → PPi + all-trans-Hexaprenyl diphosphate in the cytosol. PPTT, no gene assigned.
- H2O + L-ascorbate-6-phosphate → 3-keto-L-gulonate-6-phosphate + H+ in the cytosol. ijo1366_ECOLI_427_ASCBPL, no gene assigned.
- NAD + 3htdcoa → NADH + H+ + 3otdcoa in the cytosol. ECOLI_215_HACD6i, no gene assigned.
- H2O + GTP → PPi + Cyclic pyranopterin monophosphate; C18239 in the cytosol. Cyclic pyranopterin monophosphate synthase, no gene assigned.
- H2O + 5,6alpha-Epoxy-5alpha-cholestane ⇌ 5alpha-Cholestan-5alpha,6beta-diol in the cytosol. rxn11623, no gene assigned.
- NADPH + H+ + 5apru → NADP + 5aprbu in the cytosol. ijo1366_ECOLI_265_APRAUR, no gene assigned.
- H2O + 5aprbu → Phosphate + 4r5au in the cytosol. ijo1366_ECOLI_264_PMDPHT, no gene assigned.
- 4r5au + db4p → 2 H2O + Phosphate + dmlz in the cytosol. ijo1366_ECOLI_261_RBFSa, no gene assigned.
- 2 dmlz → Riboflavin + 4r5au in the cytosol. ijo1366_ECOLI_19_RBFSb, no gene assigned.
- NADPH + H+ + Riboflavin → NADP + rbflvrd in the cytosol. ijo1366_ECOLI_907_FLVR, no gene assigned.
- rbflvrd + 2 arbtn → 2 Fe2+ + 2 H+ + Riboflavin + 2 Aerobactin minus Fe3 in the cytosol. ECOLI_14_ARBTNR3, no gene assigned.
- rbflvrd + 2 Generic ferrioxamine-Fe-III → 2 Fe2+ + 2 H+ + Riboflavin + 2 feoxam-un in the cytosol. ECOLI_27_FEOXAMR3, no gene assigned.
- methylthioribose-1-phosphate ⇌ methylthioribulose-1-phosphate in the cytosol. ECOLI_271_MTRI, no gene assigned.
- H2O + um4p → D-Alanine + ugmd in the cytosol. ijo1366_ECOLI_1033_UM4PCP, no gene assigned.
- H2O + H+ + cytd → uri + NH3 in the cytosol. ijo1366_ECOLI_659_CYTD, no gene assigned.
- NADP + 6pgc → NADPH + CO2 + ru5p-D in the cytosol. ijo1366_ECOLI_279_GND, no gene assigned.
- ru5p-D ⇌ D-Xylulose5-phosphate in the cytosol. ijo1366_ECOLI_1139_RPE, no gene assigned.
- ru5p-D → for + H+ + db4p in the cytosol. ijo1366_ECOLI_1137_DB4PS, no gene assigned.
- ru5p-D ⇌ ara5p in the cytosol. ijo1366_ECOLI_1138_A5PISO, no gene assigned.
- L-Cysteine + O-Succinyl-L-homoserine → Succinate + H+ + (2R)-2-azaniumyl-4-{[(2R)-2-azaniumyl-2-carboxylatoethyl]sulfanyl}butanoate in the cytosol. ijo1366_ECOLI_656_SHSL1, no gene assigned.
- ATP + H+ + 23dhb → PPi + 23dhba in the cytosol. ijo1366_ECOLI_66_DHBS, no gene assigned.
- NADPH + FAD + H+ → NADP + fadh2 in the cytosol. ijo1366_ECOLI_738_FADRx2, no gene assigned.
- H2O + dump → Phosphate + Deoxyuridine in the cytosol. ijo1366_ECOLI_720_NTD1, no gene assigned.
- H2O + NADP + betald → NADPH + 2 H+ + glyb in the cytosol. ijo1366_ECOLI_576_BETALDHy, no gene assigned.
- 2shchc → H2O + sucbz in the cytosol. ijo1366_ECOLI_175_SUCBZS, no gene assigned.
- Uracil 5-carboxylate → CO2 + ura in the cytosol. Uracil-5-carboxylate carboxy-lyase, no gene assigned.
- O2 + 56dura ⇌ H2O2 + ura in the cytosol. 5,6-Dihydrouracil:oxygen oxidoreductase, no gene assigned.
- ATP + NAD → NADP + ADP + H+ in the cytosol. ijo1366_ECOLI_541_NADK, no gene assigned.
- CoA + 3odcoa → Acetyl-CoA + occoa in the cytosol. ECOLI_226_KAT4, no gene assigned.
- NADH + H+ + 3odcoa ⇌ NAD + 3hdcoa in the cytosol. 3-hydroxyacyl-CoA dehydrogenase (3-oxodecanoyl-CoA), no gene assigned.
- NAD + 3hdcoa → NADH + H+ + 3odcoa in the cytosol. ECOLI_193_HACD4i, no gene assigned.